Starch and sucrose metabolism in Bacteroides thetaiotaomicron
Subsystem of Bacteroides thetaiotaomicron VPI-5482 (mmundy42/cobrababel), a genome-scale metabolic model of Bacteroides thetaiotaomicron. It holds 13 reactions and 24 genes.
The model file names no subsystems; reactions are grouped by the subsystem or pathway that their identifiers have in BiGG, VMH, KEGG or MetaCyc, so a group may be only a fragment of its pathway.

reaction | equation | compartment | EC | gene rule | PMID
BGLA: 1,4-beta-D-Glucan glucohydrolase | cellobiose + H2O -> 2 D-glucose | cytosol | 3.2.1.21 | 6666666.58896.peg.1898 [g147] or 6666666.58896.peg.3049 [g148] or 6666666.58896.peg.5018 [g149] or 6666666.58896.peg.3544 [g150] or 6666666.58896.peg.3528 [g151] or 6666666.58896.peg.1895 [g152] or 6666666.58896.peg.1897 [g153] or 6666666.58896.peg.3212 [g154] | -
MADGBG: beta-glucosidase (methyl-alpha-D-glucoside) | H2O + alpha-Methyl-D-glucoside <-> D-glucose + methanol | cytosol | 3.2.1.21 | 6666666.58896.peg.1898 [g147] or 6666666.58896.peg.3049 [g148] or 6666666.58896.peg.5018 [g149] or 6666666.58896.peg.3544 [g150] or 6666666.58896.peg.3528 [g151] or 6666666.58896.peg.1895 [g152] or 6666666.58896.peg.1897 [g153] or 6666666.58896.peg.3212 [g154] | -
MBDGBG: beta-glucosidase | H2O + beta-Methylglucoside <-> D-glucose + methanol | cytosol | 3.2.1.21 | 6666666.58896.peg.1898 [g147] or 6666666.58896.peg.3049 [g148] or 6666666.58896.peg.5018 [g149] or 6666666.58896.peg.3544 [g150] or 6666666.58896.peg.3528 [g151] or 6666666.58896.peg.1895 [g152] or 6666666.58896.peg.1897 [g153] or 6666666.58896.peg.3212 [g154] | -
BGLAr: 1,4-beta-D-Glucan glucohydrolase, reversible | cellobiose + H2O <-> 2 beta D-glucose | cytosol | 3.2.1.21 | 6666666.58896.peg.1898 [g147] or 6666666.58896.peg.3049 [g148] or 6666666.58896.peg.5018 [g149] or 6666666.58896.peg.3544 [g150] or 6666666.58896.peg.3528 [g151] or 6666666.58896.peg.1895 [g152] or 6666666.58896.peg.1897 [g153] or 6666666.58896.peg.3212 [g154] or 6666666.58896.peg.3810 [g155] or 6666666.58896.peg.3809 [g156] or 6666666.58896.peg.1999 [g157] | -
GLCP3: Glycogen phosphorylase | Glycogen + H+ + phosphate <-> D-Glucose 1-phosphate + glycogen(n-1) | cytosol | 2.4.1.1 | 6666666.58896.peg.1375 [g309] or 6666666.58896.peg.1160 [g310] | -
G1PCT: Glucose-1-phosphate cytidylyltransferase (EC 2.7.7.33) | CTP + D-Glucose 1-phosphate + H+ <-> CDPglucose + Diphosphate | cytosol | 2.7.7.33 | 6666666.58896.peg.1438 [g274] | -
MALT: alpha-glucosidase | H2O + Maltose -> 2 D-glucose | cytosol | 3.2.1.20 | 6666666.58896.peg.145 [g420] or 6666666.58896.peg.719 [g421] or 6666666.58896.peg.3522 [g422] or 6666666.58896.peg.2807 [g423] or 6666666.58896.peg.1998 [g424] or 6666666.58896.peg.3527 [g425] or 6666666.58896.peg.3912 [g426] or 6666666.58896.peg.3380 [g427] or 6666666.58896.peg.3387 [g428] or 6666666.58896.peg.4438 [g429] | -
AMYLOPECTe: Amylopectin hydrolysis | Amylopectin, 900 repeat units + 299 H2O -> 300 maltotriose | extracellular | - | - | -
AMY2e: alpha-amylase, extracellular (glygn2 -> glygn4) | glycogen, structure 2 (glycogenin-1,6-{7[1,4-Glc], 4[1,4-Glc]}) + 8 H2O -> 8 D-glucose + glycogen, structure 4 (glycogenin-1,6-{2[1,4-Glc], [1,4-Glc]}) | extracellular | 3.2.1.1 | - | -
O16G1e: oligo-1,6-glucosidase (glygn4 -> glygn5), extracellular | glycogen, structure 4 (glycogenin-1,6-{2[1,4-Glc], [1,4-Glc]}) + H2O -> D-glucose + glycogen, structure 5 (glycogenin-2[1,4-Glc]) | extracellular | 3.2.1.10 | - | -
GAMYe: glucoamylase, extracellular (glygn5 -> malt) | glycogen, structure 5 (glycogenin-2[1,4-Glc]) + H2O -> Tyr-194 of apo-glycogenin protein (primer for glycogen synthesis) + Maltose | extracellular | 3.2.1.3 | - | -
AMY1e: alpha-amylase, extracellular (strch1 -> strch2) | 8 H2O + starch, structure 1 (1,6-{7[1,4-Glc], 4[1,4-Glc]}) -> 8 D-glucose + starch, structure 2 (1,6-{2[1,4-Glc], [1,4-Glc]}) | extracellular | 3.2.1.1 | - | -
O16G2e: oligo-1,6-glucosidase (strch2 ->strch3), extracellular | H2O + starch, structure 2 (1,6-{2[1,4-Glc], [1,4-Glc]}) -> D-glucose + Maltose | extracellular | 3.2.1.10 | - | -

Genes: 6666666.58896.peg.1898, 6666666.58896.peg.3049, 6666666.58896.peg.5018, 6666666.58896.peg.3544, 6666666.58896.peg.3528, 6666666.58896.peg.1895, 6666666.58896.peg.1897, 6666666.58896.peg.3212, 6666666.58896.peg.3810, 6666666.58896.peg.3809, 6666666.58896.peg.1999, 6666666.58896.peg.1438, 6666666.58896.peg.1375, 6666666.58896.peg.1160, 6666666.58896.peg.145, 6666666.58896.peg.719, 6666666.58896.peg.3522, 6666666.58896.peg.2807, 6666666.58896.peg.1998, 6666666.58896.peg.3527, 6666666.58896.peg.3912, 6666666.58896.peg.3380, 6666666.58896.peg.3387, 6666666.58896.peg.4438